D-Alanine metabolism in Francisella tularensis subsp. holarctica F92
Subsystem of Path2Models BMID000000142138, a genome-scale metabolic model of Francisella tularensis subsp. holarctica F92. It holds 2 reactions and 2 genes.
The model assigns no subsystems; reactions are grouped by the KEGG pathway of their KEGG reaction, so a group may be only a fragment of its pathway. Arrows are two-way because the pipeline did not curate directions.

- H(+) + D-alanyl-D-alanine + ADP + phosphate ⇌ 2 D-alanine zwitterion + ATP in the intracellular. D-alanine:D-alanine ligase (ADP-forming) (EC 6.3.2.4), encoded by F92_10565.
- D-alanine zwitterion ⇌ L-alanine zwitterion in the intracellular. alanine racemase (EC 5.1.1.1), encoded by F92_07405.

Genes: F92_10565, F92_07405